Cardiolipin Biosynthesis CL(13:0/a-21:0/23:0/a-25:0) (PW273130)

Organism: Mus musculus
Category: Metabolic
Propagated by homology from PW198637

Description
Cardiolipin (CL) is an important component of the inner mitochondrial membrane where it constitutes about 20% of the total lipid composition. It is essential for the optimal function of numerous enzymes that are involved in mitochondrial energy metabolism (Wikipedia). Cardiolipin biosynthesis occurs mainly in the mitochondria, but there also exists an alternative synthesis route for CDP-diacylglycerol that takes place in the endoplasmic reticulum. This second route may supplement this pathway. All membrane-localized enzymes are coloured dark green in the image. First, dihydroxyacetone phosphate (or glycerone phosphate) from glycolysis is used by the cytosolic enzyme glycerol-3-phosphate dehydrogenase [NAD(+)] to synthesize sn-glycerol 3-phosphate. Second, the mitochondrial outer membrane enzyme glycerol-3-phosphate acyltransferase esterifies an acyl-group to the sn-1 position of sn-glycerol 3-phosphate to form 1-acyl-sn-glycerol 3-phosphate (lysophosphatidic acid or LPA). Third, the enzyme 1-acyl-sn-glycerol-3-phosphate acyltransferase converts LPA into phosphatidic acid (PA or 1,2-diacyl-sn-glycerol 3-phosphate) by esterifying an acyl-group to the sn-2 position of the glycerol backbone. PA is then transferred to the inner mitochondrial membrane to continue cardiolipin synthesis. Fourth, magnesium-dependent phosphatidate cytidylyltransferase catalyzes the conversion of PA into CDP-diacylglycerol. Fifth, CDP-diacylglycerol--glycerol-3-phosphate 3-phosphatidyltransferase synthesizes phosphatidylglycerophosphate (PGP). Sixth, phosphatidylglycerophosphatase and protein-tyrosine phosphatase dephosphorylates PGP to form phosphatidylglycerol (PG). Last, cardiolipin synthase catalyzes the synthesis of cardiolipin by transferring a phosphatidyl group from a second CDP-diacylglycerol to PG. It requires a divalent metal cation cofactor.